One subsystem of iSS1393 (opencobra/cobratoolbox), a genome-scale metabolic model of Mus musculus: 31 reactions and 8 genes.

1. UDP-GlcNAc:betaGal beta-1,3-N-acetylglucosaminyltransferase 3, Golgi apparatus
   UDPgalactose + (Gal)2 (GalNAc)1 (Glc)1 (GlcNAc)1 (LFuc)1 (Cer)1 => proton + UDP + (Gal)3 (GalNAc)1 (Glc)1 (GlcNAc)1 (LFuc)1 (Cer)1  (Golgi apparatus)
   Genes: B3gnt3

2. Galactoside 2-alpha-L-fucosyltransferase 1
   (Gal)3 (GalNAc)1 (Glc)1 (GlcNAc)1 (LFuc)1 (Cer)1 + GDP-L-fucose => proton + GDP + Type IIIH glycolipid  (Golgi apparatus)
   Genes: Fut1

3. UDP-GlcNAc:betaGal beta-1,3-N-acetylglucosaminyltransferase 3, Golgi apparatus
   UDPgalactose + (Gal)3 (GalNAc)1 (Glc)1 (GlcNAc)2 (LFuc)1 (Cer)1 => proton + UDP + (Gal)4 (GalNAc)1 (Glc)1 (GlcNAc)2 (LFuc)1 (Cer)1  (Golgi apparatus)
   Genes: B3gnt3

4. Galactoside 2-alpha-L-fucosyltransferase 1
   (Gal)4 (GalNAc)1 (Glc)1 (GlcNAc)2 (LFuc)1 (Cer)1 + GDP-L-fucose => proton + GDP + (Gal)4 (GalNAc)1 (Glc)1 (GlcNAc)2 (LFuc)2 (Cer)1  (Golgi apparatus)
   Genes: Fut1

5. UDP-GlcNAc:betaGal beta-1,3-N-acetylglucosaminyltransferase 5
   galactosyl glucosyl ceramide + UDP-N-acetyl-D-glucosamine => proton + UDP + N-acetyl-beta-D-glucosaminyl-(1->3)-beta-D-galactosyl-(1->4)-beta-D-glucosylceramide  (Golgi apparatus)
   Genes: B3gnt5

6. Beta galactosyltransferase
   UDPgalactose + N-acetyl-beta-D-glucosaminyl-(1->3)-beta-D-galactosyl-(1->4)-beta-D-glucosylceramide => proton + UDP + Lc4Cer  (Golgi apparatus)

7. Galactoside 2-alpha-L-fucosyltransferase 1, EC 2.4.1.69
   Lc4Cer + GDP-L-fucose => proton + GDP + Type IH glycolipid  (Golgi apparatus)
   Genes: Fut1

8. UDP-GlcNAc:betaGal beta-1,3-N-acetylglucosaminyltransferase 3, Golgi apparatus
   UDPgalactose + N-acetyl-beta-D-glucosaminyl-(1->3)-beta-D-galactosyl-(1->4)-beta-D-glucosylceramide => proton + UDP + Lactoneotetraosylceramide  (Golgi apparatus)
   Genes: B3gnt3

9. UDP-GlcNAc:betaGal beta-1,3-N-acetylglucosaminyltransferase 1
   UDP-N-acetyl-D-glucosamine + Lactoneotetraosylceramide => proton + UDP + nLc5Cer  (Golgi apparatus)
   Genes: B3gnt2

10. UDP-GlcNAc:betaGal beta-1,3-N-acetylglucosaminyltransferase 3, Golgi apparatus
   UDPgalactose + nLc5Cer => proton + UDP + i-antigen  (Golgi apparatus)
   Genes: B3gnt3

11. UDP-GlcNAc:betaGal beta-1,3-N-acetylglucosaminyltransferase 1
   UDP-N-acetyl-D-glucosamine + i-antigen => proton + UDP + nLc7Cer  (Golgi apparatus)
   Genes: B3gnt2 or B3gnt2

12. UDP-GlcNAc:betaGal beta-1,3-N-acetylglucosaminyltransferase 3, Golgi apparatus
   UDPgalactose + nLc7Cer => proton + UDP + nLc8Cer  (Golgi apparatus)
   Genes: B3gnt3

13. Alpha-(1,3)-fucosyltransferase
   nLc8Cer + GDP-L-fucose => proton + GDP + (Gal)4 (Glc)1 (GlcNAc)3 (LFuc)1 (Cer)1  (Golgi apparatus)
   Genes: Fut9

14. Alpha-(1,3)-fucosyltransferase
   GDP-L-fucose + (Gal)4 (Glc)1 (GlcNAc)3 (LFuc)1 (Cer)1 => proton + GDP + (Gal)4 (Glc)1 (GlcNAc)3 (LFuc)2 (Cer)1  (Golgi apparatus)
   Genes: Fut9

15. Alpha-(1,3)-fucosyltransferase
   GDP-L-fucose + (Gal)4 (Glc)1 (GlcNAc)3 (LFuc)2 (Cer)1 => proton + GDP + (Gal)4 (Glc)1 (GlcNAc)3 (LFuc)3 (Cer)1  (Golgi apparatus)
   Genes: Fut9

16. Galactoside 2-alpha-L-fucosyltransferase 1
   i-antigen + GDP-L-fucose => proton + GDP + VI2Fuc-nLc6  (Golgi apparatus)
   Genes: Fut1

17. Alpha-(1,3)-fucosyltransferase
   GDP-L-fucose + VI2Fuc-nLc6 => proton + GDP + (Gal)3 (Glc)1 (GlcNAc)2 (LFuc)2 (Cer)1  (Golgi apparatus)
   Genes: Fut9

18. Alpha-(1,3)-fucosyltransferase
   GDP-L-fucose + (Gal)3 (Glc)1 (GlcNAc)2 (LFuc)2 (Cer)1 => proton + GDP + (Gal)3 (Glc)1 (GlcNAc)2 (LFuc)3 (Cer)1  (Golgi apparatus)
   Genes: Fut9

19. Alpha-(1,3)-fucosyltransferase
   i-antigen + GDP-L-fucose => proton + GDP + V3Fuc-nLc6Cer  (Golgi apparatus)
   Genes: Fut9

20. Alpha-(1,3)-fucosyltransferase
   GDP-L-fucose + V3Fuc-nLc6Cer => proton + GDP + V3Fuc,III3Fuc-nLc6Cer  (Golgi apparatus)
   Genes: Fut9

21. Alpha-(1,3)-fucosyltransferase
   i-antigen + GDP-L-fucose => proton + GDP + III3Fuc-nLc6Cer  (Golgi apparatus)
   Genes: Fut9

22. N-acetyllactosaminide beta-1,6-N-acetylglucosaminyl-transferase
   UDP-N-acetyl-D-glucosamine + i-antigen => proton + UDP + (Gal)3 (Glc)1 (GlcNAc)3 (Cer)1  (Golgi apparatus)
   Genes: Gcnt2

23. UDP-GlcNAc:betaGal beta-1,3-N-acetylglucosaminyltransferase 3, Golgi apparatus
   UDPgalactose + (Gal)3 (Glc)1 (GlcNAc)3 (Cer)1 => proton + UDP + I-antigen  (Golgi apparatus)
   Genes: B3gnt3

24. Galactoside 2-alpha-L-fucosyltransferase 1
   I-antigen + 2 GDP-L-fucose => 2 proton + 2 GDP + (Gal)4 (Glc)1 (GlcNAc)3 (LFuc)2 (Cer)1  (Golgi apparatus)
   Genes: Fut1

25. Type 2 lactosamine alpha-2,3-sialyltransferase
   i-antigen + CMP-N-acetyl-beta-neuraminate(2-) => proton + VI3NeuAc-nLc6Cer + CMP  (Golgi apparatus)
   Genes: St3gal6

26. Galactoside 2-alpha-L-fucosyltransferase 1
   Lactoneotetraosylceramide + GDP-L-fucose => proton + GDP + Type IIH glycolipid  (Golgi apparatus)
   Genes: Fut1

27. Alpha-(1,3)-fucosyltransferase
   GDP-L-fucose + Type IIH glycolipid => proton + GDP + Ley glycolipid  (Golgi apparatus)
   Genes: Fut9

28. Alpha-(1,3)-fucosyltransferase
   Lactoneotetraosylceramide + GDP-L-fucose => proton + GDP + Lacto-N-fucopentaosyl III ceramide  (Golgi apparatus)
   Genes: Fut9

29. Type 2 lactosamine alpha-2,3-sialyltransferase, EC 2.4.99.10
   Lactoneotetraosylceramide + CMP-N-acetyl-beta-neuraminate(2-) => proton + CMP + Sialyl-3-paragloboside  (Golgi apparatus)
   Genes: St3gal6

30. Alpha-(1,3)-fucosyltransferase
   GDP-L-fucose + Sialyl-3-paragloboside => proton + GDP + IV3-a-NeuAc,III3-a-Fuc-nLc4Cer  (Golgi apparatus)
   Genes: Fut9

31. Alpha-2,8-sialyltransferase 8E
   CMP-N-acetyl-beta-neuraminate(2-) + Sialyl-3-paragloboside => proton + 3,8-LD1 + CMP  (Golgi apparatus)
   Genes: St8sia5

Subsystem: Blood Group Biosynthesis